One subsystem of AraGEM3 (AsaLap/PlantGEMs), a genome-scale metabolic model of Arabidopsis thaliana: 6 reactions and 10 genes.

1. inositol-3-phosphate synthase isozyme 2 / myo-inositol-1-phosphate synthase 2 / MI-1-P synthase 2 / IPS 2, EC 5.5.1.4
   Inositol 1-phosphate ⇌ D-Glucose 6-phosphate  (cytosol)
   Genes: MIPS2 or MIPS1 or MIPS3

2. phosphoglucomutase, cytoplasmic, putative / glucose phosphomutase, putative, EC 5.4.2.5
   D-Glucose 1-phosphate ⇌ alpha-D-Glucose 6-phosphate_p  (plastid)

3. phosphoglucomutase, cytoplasmic, putative / glucose phosphomutase, putative, EC 5.4.2.5
   D-Glucose 1-phosphate ⇌ alpha-D-Glucose 6-phosphate_c  (cytosol)

4. hexokinase, putative, EC 2.7.1.2
   ATP_c + alpha-D-Glucose_c → ADP_c + alpha-D-Glucose 6-phosphate_c  (cytosol)
   Genes: HXK3 or HXK2 or HXK1 or HKL3

5. NAD-dependent epimerase/dehydratase family protein, EC 4.2.1.46
   dTDP-glucose ⇌ 4,6-Dideoxy-4-oxo-dTDP-D-glucose + H2O_c  (cytosol)
   Genes: UXS5 or UXS1

6. inositol-1(or 4)-monophosphatase, putative / inositol monophosphatase, putative / IMPase, putative, EC 3.1.3.25
   Inositol 1-phosphate + H2O_c ⇌ myo-Inositol + Orthophosphate_c  (cytosol)
   Genes: VTC4

Genes: MIPS2, MIPS1, MIPS3, VTC4, HXK3, HXK2, HXK1, HKL3, UXS5, UXS1

Subsystem: Streptomycin biosynthesis